Model Exported from COBRA Toolbox (emilpaulitz/PCM): MetaCyc:ammonia assimilation cycle II
Organism: an organism or community that the file does not name
4 reactions and 4 genes.

reaction | equation | compartment | EC | gene rule | PMID
Gln synthetase | Adenosine 5-triphosphate + Glutamate + Ammonia + 2.20051 prot_G01471 => Adenosine 5-diphosphate + Orthophosphate + Glutamine + H+, proton | chloroplast | 6.3.1.2 | ATAre_1_5G35410 | -
L-glutamate:ferredoxin oxidoreductase (transaminating) | alpha-Ketoglutarate, 2-Oxoglutarate + Glutamine + 2 H+, proton + 2 Reduced ferredoxin + 0.30047 prot_G00591 => 2 Glutamate + 2 Oxidized ferredoxin | chloroplast | 1.4.7.1 | ATAre_1_2G39450 | -
L-glutamate:ferredoxin oxidoreductase (transaminating) | alpha-Ketoglutarate, 2-Oxoglutarate + Glutamine + 2 H+, proton + 2 Reduced ferredoxin + 0.298901 prot_G01384 => 2 Glutamate + 2 Oxidized ferredoxin | chloroplast | 1.4.7.1 | ATAre_1_5G13010 | -
L-glutamate:ferredoxin oxidoreductase (transaminating) | alpha-Ketoglutarate, 2-Oxoglutarate + Glutamine + 2 H+, proton + 2 Reduced ferredoxin + 0.409446 prot_G01422 => 2 Glutamate + 2 Oxidized ferredoxin | chloroplast | 1.4.7.1 | ATAre_1_5G51380 | -